One subsystem of KBase model GCF_000763535.1, a genome-scale metabolic model of Vibrio coralliilyticus: 6 reactions and 4 genes.
The model file names no subsystems; reactions are grouped by the subsystem or pathway that their identifiers have in BiGG, VMH, KEGG or MetaCyc, so a group may be only a fragment of its pathway.

1. Na+/Proline-L symporter
   L-Proline [extracellular space] + Na+ [extracellular space] <=> L-Proline [cytosol] + Na+ [cytosol]
   Genes: JV59_RS24370

2. L-lactate reversible transport via proton symport
   H+ [extracellular space] + L-Lactate [extracellular space] <=> H+ [cytosol] + L-Lactate [cytosol]
   Genes: JV59_RS20255

3. phosphate transport in/out via three Na+ symporter, EC 2.A.58.-.-
   Phosphate [extracellular space] + 3 Na+ [extracellular space] <=> Phosphate [cytosol] + 3 Na+ [cytosol]
   Genes: JV59_RS12615

4. Fucose 1-phosphate transport via phosphate antiport
   2 Phosphate [cytosol] + L-Fucose 1-phosphate [extracellular space] <=> 2 Phosphate [extracellular space] + L-Fucose 1-phosphate [cytosol]
   Genes: JV59_RS20485

5. Mannose-6-phosphate transport via phosphate antiport
   2 Phosphate [cytosol] + D-mannose-6-phosphate [extracellular space] <=> 2 Phosphate [extracellular space] + D-mannose-6-phosphate [cytosol]
   Genes: JV59_RS20485

6. calcium transport in/out via proton antiporter, EC 2.A.19.-.-
   Ca2+ [extracellular space] + H+ [cytosol] => Ca2+ [cytosol] + H+ [extracellular space]

Genes: JV59_RS24370, JV59_RS20255, JV59_RS12615, JV59_RS20485

Subsystem: Transport, extracellular